One subsystem of AGORA2 Helicobacter pylori Hp A 27, a genome-scale metabolic model of Helicobacter pylori Hp A 27, version 2.01: 8 reactions and 5 genes.
Reactions are grouped by the subsystem they have in other AGORA2 strains.

1. (5-Glutamyl)-peptide:amino-acid 5-glutamyltransferase, EC 2.3.2.2
   L-3-Cyanoalanine + L-glutamate + proton ⇌ gamma-Glutamyl-beta-cyanoalanine + Water  (cytoplasm)
   Genes: DV47_RS07715

2. (5-Glutamyl)-peptide:amino-acid 5-glutamyltransferase, EC 2.3.2.2
   L-3-Cyanoalanine + L-glutamate + 2 proton → gamma-Glutamyl-3-aminopropiononitrile + Carbon dioxide + Water  (cytoplasm)
   Genes: DV47_RS07715

3. Alanyl Aminopeptidase (Cys-Gly), EC 3.4.11.1, 3.4.11.2, 3.4.11.23, 3.4.13.-, 3.4.13.18
   L-cysteinylglycine + Water → L-cysteine + Glycine  (cytoplasm)
   Genes: DV47_RS08655 or DV47_RS05250

4. Gamma-Glutamylcysteine Synthetase, EC 6.3.2.2
   ATP + L-cysteine + L-glutamate → ADP + gamma-L-Glutamyl-L-cysteine + proton + hydrogenphosphate  (cytoplasm)

5. Glutathione Synthetase, EC 6.3.2.3
   ATP + gamma-L-Glutamyl-L-cysteine + Glycine → ADP + Reduced glutathione + proton + hydrogenphosphate  (cytoplasm)

6. Glutathione:poly(4-glutamyl-cysteinyl)glycine 4-glutamylcysteinyltransferase
   (gamma-Glutamylcysteine)n-glycine + Reduced glutathione ⇌ [Glu(-Cys)]n+1-Gly + Glycine  (cytoplasm)
   Genes: WP_001254467.1

7. Gamma-glutamyltransferase, EC 2.3.2.2
   L-cysteinylglycine + L-glutamate → Reduced glutathione + Water  (cytoplasm)
   Genes: DV47_RS07715

8. trypanothione:hydroperoxide oxidoreductase
   N1,N8-Bis(glutathionyl)spermidine + Hydroperoxide ⇌ Water + ROH + Trypanothione disulfide  (cytoplasm)
   Genes: WP_000412952.1

Subsystem: Glutathione metabolism